Geraniol degradation in Limosilactobacillus reuteri
Subsystem of Lactobacillus reuteri strain 111f (Tjmoutinho/Lactobacillus), a genome-scale metabolic model of Limosilactobacillus reuteri. It holds 4 reactions and 2 genes.
The model file names no subsystems; reactions are grouped by the subsystem or pathway that their identifiers have in BiGG, VMH, KEGG or MetaCyc, so a group may be only a fragment of its pathway.

1. rxn07875 (rxn07875_c), EC 1.2.1.-, 1.2.1.86
   H2O + NAD + Geranial <=> NADH + 2 H+ + Geranic acid  (cytosol)
   Genes: 1598_._334_._peg_._287

2. rxn07876 (rxn07876_c), EC 1.2.1.-
   H2O + NAD + (R)-(+)-Citronellal <=> NADH + 2 H+ + Citronellate  (cytosol)
   Genes: 1598_._334_._peg_._287

3. rxn07885 (rxn07885_c), EC 1.2.1.-
   H2O + NAD + (S)-(-)-Citronellal <=> NADH + 2 H+ + Citronellate  (cytosol)
   Genes: 1598_._334_._peg_._287

4. 3-hydroxy-5-methylhex-4-enoyl-CoA:NAD+ oxidoreductase (rxn07883_c), EC 1.1.1.35
   NAD + 3-Hydroxy-5-methylhex-4-enoyl-CoA <=> NADH + H+ + 5-Methyl-3-oxo-4-hexenoyl-CoA  (cytosol)
   Genes: 1598_._334_._peg_._2029